One subsystem of AGORA2 Escherichia coli TW11681, a genome-scale metabolic model of Escherichia coli TW11681, version 2.01: 23 reactions and 32 genes.

- Citrate <-> cis-Aconitate + Water in the cytosol. aconitase (half-reaction A, Citrate hydro-lyase) (EC 4.2.1.3), encoded by ESG_RS0118115 or (ESG_RS0118510 and ESG_RS0118510). MetaNetX MNXR443.
- cis-Aconitate + Water <-> Isocitrate in the cytosol. aconitase (half-reaction B, Isocitrate hydro-lyase) (EC 4.2.1.3), encoded by ESG_RS0118115 or (ESG_RS0118510 and ESG_RS0118510). MetaNetX MNXR30609.
- Isocitrate + Nicotinamide adenine dinucleotide -> 2-Oxoglutarate + Carbon dioxide + Nicotinamide adenine dinucleotide - reduced in the cytosol. isocitrate dehydrogenase NAD irreversible, no gene assigned.
- 2-Oxoglutarate + proton + Thiamine diphosphate -> 3-Carboxy-1-hydroxypropyl-ThPP + Carbon dioxide in the cytosol. 2-oxoglutarate dehydrogenase (EC 1.2.4.2), encoded by 913088.3.1155_12.peg or 913088.3.1156_11.peg or 913088.3.3635_13.peg. MetaNetX MNXR70375.
- 3-Carboxy-1-hydroxypropyl-ThPP + lipoamide <-> S-Succinyldihydrolipoamide + Thiamine diphosphate in the cytosol. 3-Carboxy-1-hydroxypropyl-ThPP:lipoamide (EC 1.2.4.2), encoded by 913088.3.1155_12.peg or 913088.3.1156_11.peg or 913088.3.3635_13.peg. MetaNetX MNXR79613.
- Isocitrate + Nicotinamide adenine dinucleotide phosphate -> 2-Oxoglutarate + Carbon dioxide + Nicotinamide adenine dinucleotide phosphate - reduced in the cytosol. Isocitrate Dehydrogenase (NADP) (EC 1.1.1.42), encoded by 913088.3.2578_7.peg or 913088.3.4371_7.peg.
- Isocitrate -> glyoxylate + Succinate in the cytosol. Isocitrate lyase (EC 4.1.3.1), encoded by 913088.3.954_41.peg. MetaNetX MNXR31733.
- Flavin adenine dinucleotide oxidized + Succinate -> Flavin adenine dinucleotide reduced + Fumarate in the cytosol. succinate dehydrogenase, no gene assigned.
- Fumarate + Menaquinol 8 -> Menaquinone 8 + Succinate in the cytosol. fumarate reductase (EC 1.3.99.1), encoded by 913088.3.160_26.peg or 913088.3.161_24.peg. MetaNetX MNXR26704.
- Menaquinone 8 + Succinate -> Fumarate + Menaquinol 8 in the cytosol. succinate dehydrogenase (irreversible) (menaquinone8), encoded by 913088.3.1160_33.peg or 913088.3.1161_29.peg.
- 2-Demethylmenaquinol 8 + Fumarate -> 2-Demethylmenaquinone 8 + Succinate in the cytosol. fumarate reductase (EC 1.3.99.1), encoded by 913088.3.160_26.peg or 913088.3.161_24.peg. MetaNetX MNXR69006.
- Ubiquinone-8 + Succinate -> Fumarate + Ubiquinol-8 in the cytosol. succinate dehydrogenase (irreversible) (EC 1.3.5.2), encoded by 913088.3.1160_33.peg or 913088.3.1161_29.peg. MetaNetX MNXR69008.
- Fumarate + Ubiquinol-8 -> Ubiquinone-8 + Succinate in the cytosol. fumarate reductase (EC 1.3.99.1), no gene assigned.
- ATP + Coenzyme A + Succinate <-> ADP + hydrogenphosphate + Succinyl-CoA in the cytosol. succinyl-CoA synthetase (ADP-forming) (EC 6.2.1.5), encoded by 913088.3.1153_20.peg or 913088.3.1154_21.peg. MetaNetX MNXR4958.
- dihydrolipoamide + Succinyl-CoA -> S-Succinyldihydrolipoamide + Coenzyme A in the cytosol. succinyl-CoA:enzyme N6-(dihydrolipoyl)lysine S-succinyltransferase, irreversible, encoded by 913088.3.1155_12.peg or 913088.3.1156_11.peg or 913088.3.3635_13.peg.
- Fumarate + Water <-> L-malate in the cytosol. Fumarase (EC 4.2.1.2), encoded by 913088.3.1816_34.peg or 913088.3.2201_36.peg or 913088.3.2202_34.peg or 913088.3.4874_36.peg. Rhea 12463; KEGG R01082; MetaNetX MNXR99705.
- Flavin adenine dinucleotide oxidized + L-malate -> Flavin adenine dinucleotide reduced + Oxaloacetate in the cytosol. (S)-Malate:FAD oxidoreductase, irreversible, encoded by ESG_RS0113565.
- L-malate + Nicotinamide adenine dinucleotide <-> proton + Nicotinamide adenine dinucleotide - reduced + Oxaloacetate in the cytosol. Malate Dehydrogenase (EC 1.1.1.299, 1.1.1.37), encoded by 913088.3.877_38.peg. Rhea 21435; KEGG R00342; MetaNetX MNXR101439.
- Citrate + Coenzyme A + proton <-> Acetyl-CoA + Water + Oxaloacetate in the cytosol. Oxaloacetate synthase, reversible (EC 2.3.3.1, 2.3.3.3, 4.1.3.7), encoded by 913088.3.1162.peg. MetaNetX MNXR1298.
- ATP + Oxaloacetate -> ADP + Carbon dioxide + Phosphoenolpyruvate in the cytosol. phosphoenolpyruvate carboxykinase (EC 4.1.1.49), no gene assigned.
- L-malate + Nicotinamide adenine dinucleotide -> Carbon dioxide + Nicotinamide adenine dinucleotide - reduced + Pyruvate in the cytosol. malic enzyme (NAD) (EC 1.1.1.38), encoded by ESG_RS0121200. MetaNetX MNXR3470.
- Citrate -> Acetate + Oxaloacetate in the cytosol. Citrate Lyase (EC 4.1.3.6), encoded by ESG_RS0106285 or ESG_RS0106290 or ESG_RS0106280. Rhea 10763; KEGG R00362; MetaNetX MNXR96731.
- Flavin adenine dinucleotide reduced + Ubiquinone-8 <-> Flavin adenine dinucleotide oxidized + Ubiquinol-8 in the cytosol. succinate dehyrdogenase (EC 1.3.99.1), encoded by ((ESG_RS0105915 or ESG_RS0100810) and (ESG_RS0100815 or ESG_RS0101075 or ESG_RS0105920)) or ESG_RS0105930 or ESG_RS0105925. MetaNetX MNXR84240.

Genes: 913088.3.1155_12.peg, 913088.3.1156_11.peg, 913088.3.3635_13.peg, ESG_RS0118115, ESG_RS0118510, ESG_RS0106285, ESG_RS0106290, ESG_RS0106280, 913088.3.160_26.peg, 913088.3.161_24.peg, 913088.3.1816_34.peg, 913088.3.2201_36.peg, 913088.3.2202_34.peg, 913088.3.4874_36.peg, 913088.3.2578_7.peg, 913088.3.4371_7.peg, 913088.3.954_41.peg, ESG_RS0113565, 913088.3.877_38.peg, ESG_RS0121200, 913088.3.1162.peg, ESG_RS0105915, ESG_RS0100810, ESG_RS0100815, ESG_RS0101075, ESG_RS0105920, ESG_RS0105930, ESG_RS0105925, 913088.3.1160_33.peg, 913088.3.1161_29.peg, 913088.3.1153_20.peg, 913088.3.1154_21.peg

Subsystem: Citric acid cycle